crotonyl-CoA/ethylmalonyl-CoA/hydroxybutyryl-CoA cycle (engineered) in an organism or community that the file does not name
Subsystem of agita_genomic (mishakula-group/Dechloromonas_agitata_GSM), a genome-scale metabolic model of an organism or community that the file does not name. It holds 8 reactions and 3 genes.

- H2O-c0 + Glyoxalate-c0 + Acetyl-CoA-c0 -> H+-c0 + CoA-c0 + L-Malate-c0 in the cytosol. acetyl-CoA:glyoxylate C-acetyltransferase (thioester-hydrolysing, carboxymethyl-forming) (EC 2.3.3.9, 4.1.3.2), encoded by NZ_KI912532_1_3469975_3471546. KEGG R00472; MetaNetX MNXR101347.
- H+-c0 + O2-c0 + strcoa-c0 -> H2O2-c0 + (2E)-Octadecenoyl-CoA-c0 in the cytosol. acyl-CoA oxidase (octadecanoyl-CoA), peroxisomal (EC 1.3.3.6), encoded by NZ_KI912532_1_343137_344297.
- L-methylmalonyl-CoA-c0 <-> Succinyl-CoA-c0 in the cytosol. (R)-Methylmalonyl-CoA CoA-carbonylmutase (EC 5.4.99.2), encoded by NZ_KI912532_1_1102916_1105012. KEGG R00833; MetaNetX MNXR101661.
- L-methylmalonyl-CoA-c0 <-> D-methylmalonyl-CoA-c0 in the cytosol. Methylmalonyl-CoA epimerase (EC 5.1.99.1), no gene assigned. KEGG R02765; MetaNetX MNXR101657.
- O2-c0 + Palmitoyl-CoA-c0 -> H2O2-c0 + (2E)-Hexadecenoyl-CoA-c0 in the cytosol. acyl-CoA oxidase (hexadecanoyl-CoA), peroxisomal (EC 1.3.3.6), encoded by NZ_KI912532_1_343137_344297.
- O2-c0 + Myristoyl-CoA-c0 -> H2O2-c0 + (2E)-Tetradecenoyl-CoA-c0 in the cytosol. acyl-CoA oxidase (EC 1.3.3.6), encoded by NZ_KI912532_1_343137_344297.
- O2-c0 + Lauroyl-CoA-c0 -> H2O2-c0 + (2E)-Dodecenoyl-CoA-c0 in the cytosol. acyl-CoA oxidase (dodecanoyl-CoA), peroxisomal (EC 1.3.3.6), encoded by NZ_KI912532_1_343137_344297.
- O2-c0 + Decanoyl-CoA-c0 -> H2O2-c0 + (2E)-Decenoyl-CoA-c0 in the cytosol. acyl-CoA oxidase (decanoyl-CoA), peroxisomal (EC 1.3.3.6), encoded by NZ_KI912532_1_343137_344297.